Path2Models BMID000000140727: One carbon pool by folate
Organism: Aminobacterium colombiense (strain DSM 12261 / ALA-1)
24 reactions and 25 genes.
The model assigns no subsystems; reactions are grouped by the KEGG pathway of their KEGG reaction, so a group may be only a fragment of its pathway. Arrows are two-way because the pipeline did not curate directions.

1. 5,10-methylenetetrahydrofolate,NADPH:dUMP C-methyltransferase, EC 2.1.1.148
   H(+) + (6R)-5,10-methylenetetrahydrofolate + dUMP + NADPH <=> dTMP + NADP(+) + (6S)-5,6,7,8-tetrahydrofolate  (intracellular)
   Genes: thyX [Amico_0723] or MetaCyc_GHQ0_747_MONOMER

2. 5,10-Methylenetetrahydrofolate:dUMP C-methyltransferase, EC 2.1.1.45
   (6R)-5,10-methylenetetrahydrofolate + dUMP <=> dTMP + dihydrofolate(2-)  (intracellular)

3. 5,6,7,8-tetrahydrofolate:NADP+ oxidoreductase, EC 1.5.1.3
   H(+) + dihydrofolate(2-) + NADPH <=> NADP(+) + (6S)-5,6,7,8-tetrahydrofolate  (intracellular)

4. 5,10-methylenetetrahydrofolate:NADP+ oxidoreductase, EC 1.5.1.5
   (6R)-5,10-methylenetetrahydrofolate + NADP(+) <=> (6R)-5,10-methenyltetrahydrofolate + NADPH  (intracellular)
   Genes: folD [Amico_1545] or MetaCyc_GHQ0_1604_MONOMER

5. R04326, EC 2.1.2.2
   H2O + N(1)-(5-phospho-D-ribosyl)glycinamide(1-) + (6R)-5,10-methenyltetrahydrofolate <=> 2 H(+) + N(2)-formyl-N(1)-(5-phospho-D-ribosyl)glycinamide(2-) + (6S)-5,6,7,8-tetrahydrofolate  (intracellular)
   Genes: purN [Amico_1168]

6. 10-Formyltetrahydrofolate:5'-phosphoribosylglycinamide formyltransferase, EC 2.1.2.2
   H(+) + N(2)-formyl-N(1)-(5-phospho-D-ribosyl)glycinamide(2-) + (6S)-5,6,7,8-tetrahydrofolate <=> 10-formyltetrahydrofolate(2-) + N(1)-(5-phospho-D-ribosyl)glycinamide(1-)  (intracellular)
   Genes: purN [Amico_1168] or purH [Amico_1169] or AMICO_RS07850 [Amico_1537] or AMICO_RS07895 [Amico_1546] or MetaCyc_GHQ0_1216_MONOMER

7. 10-Formyltetrahydrofolate:5'-phosphoribosyl-5-amino-4-imidazolecarboxamide formyltransferase, EC 2.1.2.3
   10-formyltetrahydrofolate(2-) + 5-amino-1-(5-phospho-D-ribosyl)imidazole-4-carboxamide(2-) <=> 5-formamido-1-(5-phospho-D-ribosyl)imidazole-4-carboxamide(2-) + (6S)-5,6,7,8-tetrahydrofolate  (intracellular)
   Genes: purH [Amico_1169] or purN [Amico_1168] or AMICO_RS07850 [Amico_1537] or AMICO_RS07895 [Amico_1546] or MetaCyc_GHQ0_1217_MONOMER

8. 5,10-Methylenetetrahydrofolate:glycine hydroxymethyltransferase, EC 2.1.2.1
   (6R)-5,10-methylenetetrahydrofolate + H2O + glycine <=> L-serine + (6S)-5,6,7,8-tetrahydrofolate  (intracellular)
   Genes: AMICO_RS00955 [Amico_0197] or AMICO_RS09085 [Amico_1785] or AMICO_RS09655 [Amico_1900] or gcvT [Amico_1579] or MetaCyc_GHQ0_1824_MONOMER or MetaCyc_GHQ0_197_MONOMER or MetaCyc_GHQ0_1844_MONOMER or MetaCyc_GHQ0_1959_MONOMER

9. S-aminomethyldihydrolipoylprotein:(6S)-tetrahydrofolate aminomethyltransferase (ammonia-forming), EC 2.1.2.10
   NH4(+) + dihydrolipoylprotein + (6R)-5,10-methylenetetrahydrofolate <=> (6S)-5,6,7,8-tetrahydrofolate + S(8)-aminomethyldihydrolipoylprotein  (intracellular)
   Genes: gcvT [Amico_1579] or AMICO_RS00955 [Amico_0197] or AMICO_RS09085 [Amico_1785] or AMICO_RS09655 [Amico_1900]

10. 5-Formiminotetrahydrofolate:L-glutamate N-formiminotransferase, EC 2.1.2.5, 4.3.1.4
   L-glutamate + 5-formimidoyltetrahydrofolate(2-) <=> N-formimidoyl-L-glutamate(1-) + (6S)-5,6,7,8-tetrahydrofolate  (intracellular)
   Genes: ftcD [Amico_0715] or ftcD [Amico_1539]

11. 5-Formyltetrahydrofolate:L-glutamate N-formiminotransferase, EC 2.1.2.5
   H(+) + N-formyl-L-glutamate(2-) + (6S)-5,6,7,8-tetrahydrofolate <=> L-glutamate + 5-Formyltetrahydrofolate  (intracellular)
   Genes: ftcD [Amico_0715] or ftcD [Amico_1539]

12. S-Aminomethyldihydrolipoylprotein:(6S)-tetrahydrofolate aminomethyltransferase (ammonia-forming), EC 2.1.2.10
   H2O + (6R)-5,10-methenyltetrahydrofolate <=> H(+) + 5-Formyltetrahydrofolate  (intracellular)
   Genes: gcvT [Amico_1579]

13. 10-Formyltetrahydrofolate:L-methionyl-tRNA N-formyltransferase, EC 2.1.2.9
   (6S)-5,6,7,8-tetrahydrofolate + N-formylmethionyl-tRNA(fMet) <=> 10-formyltetrahydrofolate(2-) + Met-tRNA(Met)  (intracellular)
   Genes: fmt [Amico_1021]

14. 5,10-Methenyltetrahydrofolate 5-hydrolase (decyclizing), EC 3.5.4.9, 6.3.4.3
   H2O + (6R)-5,10-methenyltetrahydrofolate <=> H(+) + 10-formyltetrahydrofolate(2-)  (intracellular)
   Genes: folD [Amico_1545] or MetaCyc_GHQ0_1597_MONOMER

15. Formate:tetrahydrofolate ligase (ADP-forming), EC 3.5.4.9, 6.3.4.3
   ATP + formate + (6S)-5,6,7,8-tetrahydrofolate <=> 10-formyltetrahydrofolate(2-) + ADP + phosphate  (intracellular)
   Genes: AMICO_RS07850 [Amico_1537] or AMICO_RS07895 [Amico_1546] or purN [Amico_1168] or purH [Amico_1169] or MetaCyc_GHQ0_1596_MONOMER or MetaCyc_GHQ0_1605_MONOMER

16. 10-Formyltetrahydrofolate amidohydrolase, EC 3.5.1.10
   H2O + 10-formyltetrahydrofolate(2-) <=> H(+) + formate + (6S)-5,6,7,8-tetrahydrofolate  (intracellular)

17. 5-Formiminotetrahydrofolate:glycine N-formiminotransferase, EC 2.1.2.4
   glycine + 5-formimidoyltetrahydrofolate(2-) <=> N-formimidoylglycine zwitterion + (6S)-5,6,7,8-tetrahydrofolate  (intracellular)
   Genes: ftcD [Amico_0715] or ftcD [Amico_1539]

18. 5,10-Methylenetetrahydrofolate:D-alanine 2-hydroxymethyltransferase, EC 2.1.2.7
   D-alanine zwitterion + (6R)-5,10-methylenetetrahydrofolate + H2O <=> 2-methylserine zwitterion + (6S)-5,6,7,8-tetrahydrofolate  (intracellular)
   Genes: AMICO_RS00955 [Amico_0197] or gcvT [Amico_1579] or AMICO_RS09085 [Amico_1785] or AMICO_RS09655 [Amico_1900]

19. Trimethylsulfonium:tetrahydrofolate N-methyltransferase, EC 2.1.1.19
   H(+) + 5-methyltetrahydrofolate(2-) + dimethyl sulfide <=> trimethylsulfonium + (6S)-5,6,7,8-tetrahydrofolate  (intracellular)

20. 5-Methyltetrahydrofolate:L-homocysteine S-methyltransferase, EC 2.1.1.13, 2.1.1.14
   L-methionine zwitterion + (6S)-5,6,7,8-tetrahydrofolate <=> homocysteine zwitterion + 5-methyltetrahydrofolate(2-)  (intracellular)

21. 5-methyltetrahydrofolate:ferredoxin oxidoreductase, EC 1.5.7.1
   2 H(+) + 2 reduced ferredoxin + (6R)-5,10-methylenetetrahydrofolate <=> 2 oxidized ferredoxin + 5-methyltetrahydrofolate(2-)  (intracellular)

22. 5-methyltetrahydrofolate:NAD+ oxidoreductase, EC 1.5.1.20
   H(+) + NADH(2-) + (6R)-5,10-methylenetetrahydrofolate <=> 5-methyltetrahydrofolate(2-) + NAD(+)  (intracellular)

23. 5,10-methylenetetrahydrofolate:NAD+ oxidoreductase, EC 1.5.1.15, 1.5.1.5
   (6R)-5,10-methylenetetrahydrofolate + NAD(+) <=> NADH(2-) + (6R)-5,10-methenyltetrahydrofolate  (intracellular)
   Genes: folD [Amico_1545] or MetaCyc_GHQ0_1604_MONOMER

24. 5-Formiminotetrahydrofolate ammonia-lyase (cyclizing), EC 4.3.1.4
   2 H(+) + 5-formimidoyltetrahydrofolate(2-) <=> NH4(+) + (6R)-5,10-methenyltetrahydrofolate  (intracellular)
   Genes: MetaCyc_GHQ0_739_MONOMER or MetaCyc_GHQ0_1598_MONOMER